Pyrimidine catabolism in Bacillus cereus Rock3 44
Subsystem of AGORA2 Bacillus cereus Rock3 44, a genome-scale metabolic model of Bacillus cereus Rock3 44, version 2.01. It holds 10 reactions and 6 genes.

reaction | equation | compartment | EC | gene rule | PMID
DCMPDA: DCMP Deaminase | dCMP + Water + proton ⇌ dUMP + Ammonium | cytosol | 3.5.4.12 | BCERE0022_RS17060 | -
NTD1: 5-Nucleotidase (dUMP) | dUMP + Water → Deoxyuridine + hydrogenphosphate | cytosol | 3.1.3.5, 3.1.3.89 | BCERE0022_RS05940 or BCERE0022_RS16060 | -
NTD2: 5-Nucleotidase (UMP) | Water + UMP → hydrogenphosphate + Uridine | cytosol | 3.1.3.5 | BCERE0022_RS16060 or BCERE0022_RS05940 | -
PYNP2r: Pyrimidine-Nucleoside Phosphorylase (Uracil) | hydrogenphosphate + Uridine ⇌ alpha-D-Ribose 1-phosphate + uracil | cytosol | 2.4.2.2, 2.4.2.3 | BCERE0022_RS15485 | -
PYNP1r: pyrimidine nucleoside phosphorylase cytosine | cytosine + alpha-D-Ribose 1-phosphate ⇌ Cytidine + hydrogenphosphate | cytosol | 2.4.2.2 | BCERE0022_RS15485 | -
CYTD: Cytidine Deaminase | Cytidine + Water + proton → Ammonium + Uridine | cytosol | 3.5.4.5 | BCERE0022_RS07630 or BCERE0022_RS16885 | -
NTD3: 5-Nucleotidase (dCMP) | dCMP + Water → Deoxycytidine + hydrogenphosphate | cytosol | 3.1.3.5, 3.1.3.89 | BCERE0022_RS16060 or BCERE0022_RS05940 | -
DCYTD: Deoxycytidine Deaminase | Deoxycytidine + Water + proton → Deoxyuridine + Ammonium | cytosol | 3.5.4.5 | BCERE0022_RS07630 or BCERE0022_RS16885 | -
NTD4: 5-Nucleotidase (CMP) | CMP + Water → Cytidine + hydrogenphosphate | cytosol | 3.1.3.5, 3.1.3.91 | BCERE0022_RS05940 or BCERE0022_RS16060 | -
NTD5: 5-Nucleotidase (dTMP) | dTMP + Water → hydrogenphosphate + Thymidine | cytosol | 3.1.3.35, 3.1.3.5, 3.1.3.89 | BCERE0022_RS05940 or BCERE0022_RS16060 | -